Glycerophospholipid metabolism in Butyrivibrio hungatei MB2003
Subsystem of EMBL GEMs Butyrivibrio hungatei MB2003, a genome-scale metabolic model of Butyrivibrio hungatei MB2003. It holds 91 reactions and 11 genes.
The model file names no subsystems; reactions are grouped by the subsystem or pathway that their identifiers have in BiGG, VMH, KEGG or MetaCyc, so a group may be only a fragment of its pathway.

- 2-Acyl-sn-glycero-3-phosphoethanolamine (n-C14:0) + ATP + Tetradecanoate (n-C14:0) -> AMP + Phosphatidylethanolamine (ditetradecanoyl, n-C14:0) + Diphosphate in the cytosol. 2-acyl-glycerophospho-ethanolamine acyltransferase (n-C14:0), no gene assigned.
- 2-Acyl-sn-glycero-3-phosphoethanolamine (n-C14:1) + ATP + Tetradecenoate (n-C14:1) -> AMP + Phosphatidylethanolamine (ditetradec-7-enoyl, n-C14:1) + Diphosphate in the cytosol. 2-acyl-glycerophospho-ethanolamine acyltransferase (n-C14:1), no gene assigned.
- 2-Acyl-sn-glycero-3-phosphoethanolamine (n-C16:1) + ATP + Hexadecenoate (n-C16:1) -> AMP + Phosphatidylethanolamine (dihexadec-9enoyl, n-C16:1) + Diphosphate in the cytosol. 2-acyl-glycerophospho-ethanolamine acyltransferase (n-C16:1), no gene assigned.
- 2-Acyl-sn-glycero-3-phosphoethanolamine (n-C18:1) + ATP + Octadecenoate (n-C18:1) -> AMP + Phosphatidylethanolamine (dioctadec-11-enoyl, n-C18:1) + Diphosphate in the cytosol. 2-acyl-glycerophospho-ethanolamine acyltransferase (n-C18:1), no gene assigned.
- H+ + Phosphate + Cis-tetradec-7-enoyl-[acyl-carrier protein] (n-C14:1) -> Acyl carrier protein + Tetradecanoyl-phosphate (n-C14:1) in the cytosol. Acyl-(acyl carrier protein):phosphate acyltransferase (C14:1), no gene assigned.
- Glycerol 3-phosphate + Tetradecanoyl-phosphate (n-C14:1) -> 1-tetradec-7-enoyl-sn-glycerol 3-phosphate + H+ + Phosphate in the cytosol. Acyl-phosphate:glycerol-3-phosphate acyltransferase (C14:1), encoded by WP_071176016.1.
- 1-tetradec-7-enoyl-sn-glycerol 3-phosphate + Cis-tetradec-7-enoyl-[acyl-carrier protein] (n-C14:1) -> Acyl carrier protein + 1,2-ditetradec-7-enoyl-sn-glycerol 3-phosphate in the cytosol. 1-tetradec-7-enoyl-sn-glycerol 3-phosphate O-acyltransferase (n-C14:1) (EC 2.3.1.51), no gene assigned.
- CTP + H+ + 1,2-ditetradec-7-enoyl-sn-glycerol 3-phosphate -> CDP-1,2-ditetradec-7-enoylglycerol + Diphosphate in the cytosol. CDP-diacylglycerol synthetase (n-C14:1) (EC 2.7.7.41), no gene assigned.
- CDP-1,2-ditetradec-7-enoylglycerol + Glycerol 3-phosphate -> CMP + H+ + Phosphatidylglycerophosphate (ditetradec-7-enoyl, n-C14:1) in the cytosol. Phosphatidylglycerol synthase (n-C14:1), no gene assigned.
- H2O + Phosphatidylglycerophosphate (ditetradec-7-enoyl, n-C14:1) -> Phosphatidylglycerol (ditetradec-7-enoyl, n-C14:1) + Phosphate in the cytosol. Phosphatidylglycerol phosphate phosphatase (n-C14:1), no gene assigned.
- Acetol + H+ + Nicotinamide adenine dinucleotide - reduced -> (R)-Propane-1,2-diol + Nicotinamide adenine dinucleotide in the cytosol. Aldose reductase (acetol), no gene assigned.
- Glycerophosphoglycerol + H2O -> Glycerol + Glycerol 3-phosphate + H+ in the cytosol. Glycerophosphodiester phosphodiesterase (Glycerophosphoglycerol) (EC 3.1.4.46), encoded by WP_071176298.1 or WP_071176937.1.
- Dodecanoyl-ACP (n-C12:0ACP) + Glycerol 3-phosphate -> 1-dodecanoyl-sn-glycerol 3-phosphate + Acyl carrier protein in the cytosol. Glycerol-3-phosphate acyltransferase (C12:0) (EC 2.3.1.15), encoded by WP_071175983.1.
- 1-dodecanoyl-sn-glycerol 3-phosphate + Dodecanoyl-ACP (n-C12:0ACP) -> Acyl carrier protein + 1,2-didodecanoyl-sn-glycerol 3-phosphate in the cytosol. 1-tetradecanoyl-sn-glycerol 3-phosphate O-acyltransferase (n-C12:0) (EC 2.3.1.51), encoded by WP_071177227.1.
- CTP + H+ + 1,2-didodecanoyl-sn-glycerol 3-phosphate -> CDP-1,2-didodecanoylglycerol + Diphosphate in the cytosol. CDP-diacylglycerol synthetase (n-C12:0) (EC 2.7.7.41), encoded by WP_071175639.1.
- CDP-1,2-didodecanoylglycerol + Glycerol 3-phosphate -> CMP + H+ + Phosphatidylglycerophosphate (didodecanoyl, n-C12:0) in the cytosol. Phosphatidylglycerol synthase (n-C12:0) (EC 2.7.8.5), encoded by WP_071176227.1.
- H2O + Phosphatidylglycerophosphate (didodecanoyl, n-C12:0) -> Phosphatidylglycerol (didodecanoyl, n-C12:0) + Phosphate in the cytosol. Phosphatidylglycerol phosphate phosphatase (n-C14:0) (EC 3.1.3.27), no gene assigned.
- CDP-1,2-didodecanoylglycerol + L-Serine -> CMP + H+ + Phosphatidylserine (didodecanoyl, n-C12:0) in the cytosol. Phosphatidylserine syntase (n-C12:0) (EC 2.7.8.8), no gene assigned.
- H+ + Phosphatidylserine (didodecanoyl, n-C12:0) -> CO2 + Phosphatidylethanolamine (didodecanoyl, n-C12:0) in the cytosol. Phosphatidylserine decarboxylase (n-C12:0) (EC 4.1.1.65), no gene assigned.
- Glycerol 3-phosphate + Myristoyl-ACP (n-C14:0ACP) -> 1-tetradecanoyl-sn-glycerol 3-phosphate + Acyl carrier protein in the cytosol. Glycerol-3-phosphate acyltransferase (C14:0) (EC 2.3.1.15), encoded by WP_071175983.1.
- 1-tetradecanoyl-sn-glycerol 3-phosphate + Myristoyl-ACP (n-C14:0ACP) -> Acyl carrier protein + 1,2-ditetradecanoyl-sn-glycerol 3-phosphate in the cytosol. 1-tetradecanoyl-sn-glycerol 3-phosphate O-acyltransferase (n-C14:0) (EC 2.3.1.51), encoded by WP_071177227.1.
- CTP + H+ + 1,2-ditetradecanoyl-sn-glycerol 3-phosphate -> CDP-1,2-ditetradecanoylglycerol + Diphosphate in the cytosol. CDP-diacylglycerol synthetase (n-C14:0) (EC 2.7.7.41), encoded by WP_071175639.1.
- CDP-1,2-ditetradecanoylglycerol + Glycerol 3-phosphate -> CMP + H+ + Phosphatidylglycerophosphate (ditetradecanoyl, n-C14:0) in the cytosol. Phosphatidylglycerol synthase (n-C14:0), encoded by WP_071176227.1.
- H2O + Phosphatidylglycerophosphate (ditetradecanoyl, n-C14:0) -> Phosphatidylglycerol (ditetradecanoyl, n-C14:0) + Phosphate in the cytosol. Phosphatidylglycerol phosphate phosphatase (n-C14:0), no gene assigned.
- Glycerol 3-phosphate + Palmitoyl-ACP (n-C16:0ACP) -> 1-hexadecanoyl-sn-glycerol 3-phosphate + Acyl carrier protein in the cytosol. Glycerol-3-phosphate acyltransferase (C16:0) (EC 2.3.1.15), encoded by WP_071175983.1 or WP_071176016.1.
- 1-hexadecanoyl-sn-glycerol 3-phosphate + Palmitoyl-ACP (n-C16:0ACP) -> Acyl carrier protein + 1,2-dihexadecanoyl-sn-glycerol 3-phosphate in the cytosol. 1-hexadecanoyl-sn-glycerol 3-phosphate O-acyltransferase (n-C16:0) (EC 2.3.1.51), encoded by WP_071177227.1.
- CTP + H+ + 1,2-dihexadecanoyl-sn-glycerol 3-phosphate -> CDP-1,2-dihexadecanoylglycerol + Diphosphate in the cytosol. CDP-diacylglycerol synthetase (n-C16:0) (EC 2.7.7.41), encoded by WP_071175639.1.
- CDP-1,2-dihexadecanoylglycerol + Glycerol 3-phosphate -> CMP + H+ + Phosphatidylglycerophosphate (dihexadecanoyl, n-C16:0) in the cytosol. Phosphatidylglycerol synthase (n-C16:0) (EC 2.7.8.5), encoded by WP_071176227.1.
- H2O + Phosphatidylglycerophosphate (dihexadecanoyl, n-C16:0) -> Phosphatidylglycerol (dihexadecanoyl, n-C16:0) + Phosphate in the cytosol. Phosphatidylglycerol phosphate phosphatase (n-C16:0) (EC 3.1.3.27), no gene assigned.
- CDP-1,2-dihexadecanoylglycerol + L-Serine -> CMP + H+ + Phosphatidylserine (dihexadecanoyl, n-C16:0) in the cytosol. Phosphatidylserine syntase (n-C16:0) (EC 2.7.8.8), no gene assigned.
- H+ + Phosphatidylserine (dihexadecanoyl, n-C16:0) -> CO2 + Phosphatidylethanolamine (dihexadecanoyl, n-C16:0) in the cytosol. Phosphatidylserine decarboxylase (n-C16:0) (EC 4.1.1.65), no gene assigned.
- Glycerol 3-phosphate + Cis-hexadec-9-enoyl-[acyl-carrier protein] (n-C16:1) -> 1-hexadec-9-enoyl-sn-glycerol 3-phosphate + Acyl carrier protein in the cytosol. Glycerol-3-phosphate acyltransferase (C16:1) (EC 2.3.1.15), encoded by WP_071175983.1 or WP_071176016.1.
- 1-hexadec-9-enoyl-sn-glycerol 3-phosphate + Cis-hexadec-9-enoyl-[acyl-carrier protein] (n-C16:1) -> Acyl carrier protein + 1,2-dihexadec-9-enoyl-sn-glycerol 3-phosphate in the cytosol. 1-hexadec-7-enoyl-sn-glycerol 3-phosphate O-acyltransferase (n-C16:1) (EC 2.3.1.51), encoded by WP_071177227.1.
- CTP + H+ + 1,2-dihexadec-9-enoyl-sn-glycerol 3-phosphate -> CDP-1,2-dihexadec-9-enoylglycerol + Diphosphate in the cytosol. CDP-diacylglycerol synthetase (n-C16:1) (EC 2.7.7.41), encoded by WP_071175639.1.
- CDP-1,2-dihexadec-9-enoylglycerol + Glycerol 3-phosphate -> CMP + H+ + Phosphatidylglycerophosphate (dihexadec-9-enoyl, n-C16:1) in the cytosol. Phosphatidylglycerol synthase (n-C16:1) (EC 2.7.8.5), encoded by WP_071176227.1.
- H2O + Phosphatidylglycerophosphate (dihexadec-9-enoyl, n-C16:1) -> Phosphatidylglycerol (dihexadec-9-enoyl, n-C16:1) + Phosphate in the cytosol. Phosphatidylglycerol phosphate phosphatase (n-C16:1) (EC 3.1.3.27), no gene assigned.
- Glycerol 3-phosphate + Octadecanoyl-ACP (n-C18:0ACP) -> 1-octadecanoyl-sn-glycerol 3-phosphate + Acyl carrier protein in the cytosol. Glycerol-3-phosphate acyltransferase (C18:0) (EC 2.3.1.15), encoded by WP_071175983.1 or WP_071176016.1.
- 1-octadecanoyl-sn-glycerol 3-phosphate + Octadecanoyl-ACP (n-C18:0ACP) -> Acyl carrier protein + 1,2-dioctadecanoyl-sn-glycerol 3-phosphate in the cytosol. 1-octadecanoyl-sn-glycerol 3-phosphate O-acyltransferase (n-C18:0) (EC 2.3.1.51), encoded by WP_071177227.1.
- CTP + H+ + 1,2-dioctadecanoyl-sn-glycerol 3-phosphate -> CDP-1,2-dioctadecanoylglycerol + Diphosphate in the cytosol. CDP-diacylglycerol synthetase (n-C18:0) (EC 2.7.7.41), encoded by WP_071175639.1.
- CDP-1,2-dioctadecanoylglycerol + Glycerol 3-phosphate -> CMP + H+ + Phosphatidylglycerophosphate (dioctadecanoyl, n-C18:0) in the cytosol. Phosphatidylglycerol synthase (n-C18:0) (EC 2.7.8.5), encoded by WP_071176227.1.
- H2O + Phosphatidylglycerophosphate (dioctadecanoyl, n-C18:0) -> Phosphatidylglycerol (dioctadecanoyl, n-C18:0) + Phosphate in the cytosol. Phosphatidylglycerol phosphate phosphatase (n-C18:0) (EC 3.1.3.27), no gene assigned.
- CDP-1,2-dioctadecanoylglycerol + L-Serine -> CMP + H+ + Phosphatidylserine (dioctadecanoyl, n-C18:0) in the cytosol. Phosphatidylserine syntase (n-C18:0) (EC 2.7.8.8), no gene assigned.
- H+ + Phosphatidylserine (dioctadecanoyl, n-C18:0) -> CO2 + Phosphatidylethanolamine (dioctadecanoyl, n-C18:0) in the cytosol. Phosphatidylserine decarboxylase (n-C18:0) (EC 4.1.1.65), no gene assigned.
- Glycerol 3-phosphate + Cis-octadec-11-enoyl-[acyl-carrier protein] (n-C18:1) -> 1-octadec-11-enoyl-sn-glycerol 3-phosphate + Acyl carrier protein in the cytosol. Glycerol-3-phosphate acyltransferase (C18:1) (EC 2.3.1.15), encoded by WP_071175983.1 or WP_071176016.1.
- 1-octadec-11-enoyl-sn-glycerol 3-phosphate + Cis-octadec-11-enoyl-[acyl-carrier protein] (n-C18:1) -> Acyl carrier protein + 1,2-dioctadec-11-enoyl-sn-glycerol 3-phosphate in the cytosol. 1-octadec-7-enoyl-sn-glycerol 3-phosphate O-acyltransferase (n-C18:1) (EC 2.3.1.51), encoded by WP_071177227.1.
- CTP + H+ + 1,2-dioctadec-11-enoyl-sn-glycerol 3-phosphate -> CDP-1,2-dioctadec-11-enoylglycerol + Diphosphate in the cytosol. CDP-diacylglycerol synthetase (n-C18:1) (EC 2.7.7.41), encoded by WP_071175639.1.
- CDP-1,2-dioctadec-11-enoylglycerol + Glycerol 3-phosphate -> CMP + H+ + Phosphatidylglycerophosphate (dioctadec-11-enoyl, n-C18:1) in the cytosol. Phosphatidylglycerol synthase (n-C18:1) (EC 2.7.8.5), encoded by WP_071176227.1.
- H2O + Phosphatidylglycerophosphate (dioctadec-11-enoyl, n-C18:1) -> Phosphatidylglycerol (dioctadec-11-enoyl, n-C18:1) + Phosphate in the cytosol. Phosphatidylglycerol phosphate phosphatase (n-C18:1) (EC 3.1.3.27), no gene assigned.
- Glycerol 3-phosphate + Nicotinamide adenine dinucleotide <-> Dihydroxyacetone phosphate + H+ + Nicotinamide adenine dinucleotide - reduced in the cytosol. Glycerol-3-phosphate dehydrogenase (NAD) (EC 1.1.1.94), encoded by WP_071175845.1 or WP_071176017.1.
- 2-Acyl-sn-glycero-3-phosphoethanolamine (n-C16:0) + H2O -> Sn-Glycero-3-phosphoethanolamine + H+ + Hexadecanoate (n-C16:0) in the cytosol. Lysophospholipase L2 (2-acylglycerophosphoethanolamine, n-C16:0) (EC 3.1.1.5), encoded by WP_071177239.1.
- Sn-Glycero-3-phosphoethanolamine + H2O -> Ethanolamine + Glycerol 3-phosphate + H+ in the cytosol. Glycerophosphodiester phosphodiesterase (Glycerophosphoethanolamine) (EC 3.1.4.46), encoded by WP_071176298.1 or WP_071176937.1.
- 2-Acyl-sn-glycero-3-phosphoethanolamine (n-C18:0) + H2O -> Sn-Glycero-3-phosphoethanolamine + H+ + Octadecanoate (n-C18:0) in the cytosol. Lysophospholipase L2 (2-acylglycerophosphoethanolamine, n-C18:0) (EC 3.1.1.5), encoded by WP_071177239.1.
- 2-Acyl-sn-glycero-3-phosphoethanolamine (n-C18:0) + ATP + Octadecanoate (n-C18:0) -> AMP + Phosphatidylethanolamine (dioctadecanoyl, n-C18:0) + Diphosphate in the cytosol. 2-acyl-glycerophospho-ethanolamine acyltransferase (n-C18:0) (EC 2.3.1.40), no gene assigned.
- H2O + Phosphatidylglycerophosphate (didodecanoyl, n-C12:0) -> Phosphatidylglycerol (didodecanoyl, n-C12:0) + Phosphate in the periplasm. Phosphatidylglycerol phosphate phosphatase (periplasm, n-C14:0) (EC 3.1.3.27), no gene assigned.
- H2O + Phosphatidylglycerol (didodecanoyl, n-C12:0) -> 1-Acyl-sn-glycero-3-phosphoglycerol (n-C12:0) + Dodecanoate (n-C12:0) + H+ in the periplasm. Phospholipase A2 (phosphatidylglycerol, n-C12:0) (periplasm), no gene assigned.
- 1-Acyl-sn-glycero-3-phosphoglycerol (n-C12:0) + H2O -> Dodecanoate (n-C12:0) + Glycerophosphoglycerol + H+ in the periplasm. Lysophospholipase L1 (2-acylglycerophosphoglycerol, n-C12:0) (periplasm), encoded by WP_071176622.1.
- H2O + Phosphatidylglycerophosphate (ditetradecanoyl, n-C14:0) -> Phosphatidylglycerol (ditetradecanoyl, n-C14:0) + Phosphate in the periplasm. Phosphatidylglycerol phosphate phosphatase (periplasm, n-C14:0), no gene assigned.
- H2O + Phosphatidylglycerol (ditetradecanoyl, n-C14:0) -> 1-Acyl-sn-glycero-3-phosphoglycerol (n-C14:0) + H+ + Tetradecanoate (n-C14:0) in the periplasm. Phospholipase A2 (phosphatidylglycerol, n-C14:0) (periplasm), no gene assigned.
- 1-Acyl-sn-glycero-3-phosphoglycerol (n-C14:0) + H2O -> Glycerophosphoglycerol + H+ + Tetradecanoate (n-C14:0) in the periplasm. Lysophospholipase L1 (2-acylglycerophosphoglycerol, n-C14:0) (periplasm), encoded by WP_071176622.1.
- H2O + Phosphatidylglycerophosphate (dihexadecanoyl, n-C16:0) -> Phosphatidylglycerol (dihexadecanoyl, n-C16:0) + Phosphate in the periplasm. Phosphatidylglycerol phosphate phosphatase (periplasm, n-C16:0) (EC 3.1.3.27), no gene assigned.
- H2O + Phosphatidylglycerol (dihexadecanoyl, n-C16:0) -> 1-Acyl-sn-glycero-3-phosphoglycerol (n-C16:0) + H+ + Hexadecanoate (n-C16:0) in the periplasm. Phospholipase A2 (phosphatidylglycerol, n-C16:0) (periplasm), no gene assigned.
- 1-Acyl-sn-glycero-3-phosphoglycerol (n-C16:0) + H2O -> Glycerophosphoglycerol + H+ + Hexadecanoate (n-C16:0) in the periplasm. Lysophospholipase L1 (2-acylglycerophosphoglycerol, n-C16:0) (periplasm), encoded by WP_071176622.1.
- H2O + Phosphatidylglycerophosphate (dihexadec-9-enoyl, n-C16:1) -> Phosphatidylglycerol (dihexadec-9-enoyl, n-C16:1) + Phosphate in the periplasm. Phosphatidylglycerol phosphate phosphatase (periplasm, n-C16:1) (EC 3.1.3.27), no gene assigned.
- H2O + Phosphatidylglycerol (dihexadec-9-enoyl, n-C16:1) -> 1-Acyl-sn-glycero-3-phosphoglycerol (n-C16:1) + H+ + Hexadecenoate (n-C16:1) in the periplasm. Phospholipase A2 (phosphatidylglycerol, n-C16:1) (periplasm), no gene assigned.
- 1-Acyl-sn-glycero-3-phosphoglycerol (n-C16:1) + H2O -> Glycerophosphoglycerol + H+ + Hexadecenoate (n-C16:1) in the periplasm. Lysophospholipase L1 (2-acylglycerophosphoglycerol, n-C16:1) (periplasm), encoded by WP_071176622.1.
- H2O + Phosphatidylglycerophosphate (dioctadecanoyl, n-C18:0) -> Phosphatidylglycerol (dioctadecanoyl, n-C18:0) + Phosphate in the periplasm. Phosphatidylglycerol phosphate phosphatase (periplasm, n-C18:0) (EC 3.1.3.27), no gene assigned.
- H2O + Phosphatidylglycerol (dioctadecanoyl, n-C18:0) -> 1-Acyl-sn-glycero-3-phosphoglycerol (n-C18:0) + H+ + Octadecanoate (n-C18:0) in the periplasm. Phospholipase A2 (phosphatidylglycerol, n-C18:0) (periplasm), no gene assigned.
- 1-Acyl-sn-glycero-3-phosphoglycerol (n-C18:0) + H2O -> Glycerophosphoglycerol + H+ + Octadecanoate (n-C18:0) in the periplasm. Lysophospholipase L1 (2-acylglycerophosphoglycerol, n-C18:0) (periplasm), encoded by WP_071176622.1.
- H2O + Phosphatidylglycerophosphate (dioctadec-11-enoyl, n-C18:1) -> Phosphatidylglycerol (dioctadec-11-enoyl, n-C18:1) + Phosphate in the periplasm. Phosphatidylglycerol phosphate phosphatase (periplasm, n-C18:1) (EC 3.1.3.27), no gene assigned.
- H2O + Phosphatidylglycerol (dioctadec-11-enoyl, n-C18:1) -> 1-Acyl-sn-glycero-3-phosphoglycerol (n-C18:1) + H+ + Octadecenoate (n-C18:1) in the periplasm. Phospholipase A2 (phosphatidylglycerol, n-C18:1) (periplasm), no gene assigned.
- 1-Acyl-sn-glycero-3-phosphoglycerol (n-C18:1) + H2O -> Glycerophosphoglycerol + H+ + Octadecenoate (n-C18:1) in the periplasm. Lysophospholipase L1 (2-acylglycerophosphoglycerol, n-C18:1) (periplasm), encoded by WP_071176622.1.
- H2O + Phosphatidylethanolamine (ditetradecanoyl, n-C14:0) -> 2-Acyl-sn-glycero-3-phosphoethanolamine (n-C14:0) + H+ + Tetradecanoate (n-C14:0) in the periplasm. Phospholipase A1 (phosphatidylethanolamine, n-C14:0) (periplasm), no gene assigned.
- H2O + Phosphatidylethanolamine (ditetradec-7-enoyl, n-C14:1) -> 2-Acyl-sn-glycero-3-phosphoethanolamine (n-C14:1) + H+ + Tetradecenoate (n-C14:1) in the periplasm. Phospholipase A1 (phosphatidylethanolamine, n-C14:1) (periplasm), no gene assigned.
- H2O + Phosphatidylethanolamine (dihexadecanoyl, n-C16:0) -> 2-Acyl-sn-glycero-3-phosphoethanolamine (n-C16:0) + H+ + Hexadecanoate (n-C16:0) in the periplasm. Phospholipase A1 (phosphatidylethanolamine, n-C16:0) (periplasm) (EC 3.1.1.32), no gene assigned.
- H2O + Phosphatidylethanolamine (dihexadec-9enoyl, n-C16:1) -> 2-Acyl-sn-glycero-3-phosphoethanolamine (n-C16:1) + H+ + Hexadecenoate (n-C16:1) in the periplasm. Phospholipase A1 (phosphatidylethanolamine, n-C16:1) (periplasm), no gene assigned.
- H2O + Phosphatidylethanolamine (dioctadecanoyl, n-C18:0) -> 2-Acyl-sn-glycero-3-phosphoethanolamine (n-C18:0) + H+ + Octadecanoate (n-C18:0) in the periplasm. Phospholipase A1 (phosphatidylethanolamine, n-C18:0) (periplasm) (EC 3.1.1.32), no gene assigned.
- H2O + Phosphatidylethanolamine (dioctadec-11-enoyl, n-C18:1) -> 2-Acyl-sn-glycero-3-phosphoethanolamine (n-C18:1) + H+ + Octadecenoate (n-C18:1) in the periplasm. Phospholipase A1 (phosphatidylethanolamine, n-C18:1) (periplasm), no gene assigned.
- H2O + 1,2-ditetradecanoyl-sn-glycerol 3-phosphate -> 1-tetradecanoyl-sn-glycerol 3-phosphate + H+ + Tetradecanoate (n-C14:0) in the periplasm. Phospholipase A2 (phosphatidate, n-C14:0) (periplasm) (EC 3.1.1.4), no gene assigned.
- 1-tetradecanoyl-sn-glycerol 3-phosphate + H2O -> Glycerol 3-phosphate + H+ + Tetradecanoate (n-C14:0) in the periplasm. Lysophospholipase L1 (2-acylglycerophosphotidate, n-C14:0) (periplasm) (EC 3.1.1.5), encoded by WP_071176622.1.
- H2O + 1,2-dihexadecanoyl-sn-glycerol 3-phosphate -> 1-hexadecanoyl-sn-glycerol 3-phosphate + H+ + Hexadecanoate (n-C16:0) in the periplasm. Phospholipase A2 (phosphatidate, n-C16:0) (periplasm) (EC 3.1.1.4), no gene assigned.
- 1-hexadecanoyl-sn-glycerol 3-phosphate + H2O -> Glycerol 3-phosphate + H+ + Hexadecanoate (n-C16:0) in the periplasm. Lysophospholipase L1 (2-acylglycerophosphotidate, n-C16:0) (periplasm) (EC 3.1.1.5), encoded by WP_071176622.1.
- H2O + 1,2-dihexadec-9-enoyl-sn-glycerol 3-phosphate -> 1-hexadec-9-enoyl-sn-glycerol 3-phosphate + H+ + Hexadecenoate (n-C16:1) in the periplasm. Phospholipase A2 (phosphatidate, n-C16:1) (periplasm), no gene assigned.
- 1-hexadec-9-enoyl-sn-glycerol 3-phosphate + H2O -> Glycerol 3-phosphate + H+ + Hexadecenoate (n-C16:1) in the periplasm. Lysophospholipase L1 (2-acylglycerophosphotidate, n-C16:1) (periplasm), encoded by WP_071176622.1.
- H2O + 1,2-dioctadecanoyl-sn-glycerol 3-phosphate -> 1-octadecanoyl-sn-glycerol 3-phosphate + H+ + Octadecanoate (n-C18:0) in the periplasm. Phospholipase A2 (phosphatidate, n-C18:0) (periplasm) (EC 3.1.1.4), no gene assigned.
- 1-octadecanoyl-sn-glycerol 3-phosphate + H2O -> Glycerol 3-phosphate + H+ + Octadecanoate (n-C18:0) in the periplasm. Lysophospholipase L1 (2-acylglycerophosphotidate, n-C18:0) (periplasm) (EC 3.1.1.5), encoded by WP_071176622.1.
- H2O + 1,2-dioctadec-11-enoyl-sn-glycerol 3-phosphate -> 1-octadec-11-enoyl-sn-glycerol 3-phosphate + H+ + Octadecenoate (n-C18:1) in the periplasm. Phospholipase A2 (phosphatidate, n-C18:1) (periplasm), no gene assigned.
- 1-octadec-11-enoyl-sn-glycerol 3-phosphate + H2O -> Glycerol 3-phosphate + H+ + Octadecenoate (n-C18:1) in the periplasm. Lysophospholipase L1 (2-acylglycerophosphotidate, n-C18:1) (periplasm), encoded by WP_071176622.1.
- H2O + Phosphatidylethanolamine (didodecanoyl, n-C12:0) -> 1-Acyl-sn-glycero-3-phosphoethanolamine (n-C12:0) + Dodecanoate (n-C12:0) + H+ in the periplasm. Phospholipase A2 (phosphatidylethanolamine, n-C12:0) (periplasm), no gene assigned.
- 1-Acyl-sn-glycero-3-phosphoethanolamine (n-C12:0) + H2O -> Dodecanoate (n-C12:0) + Sn-Glycero-3-phosphoethanolamine + H+ in the periplasm. Lysophospholipase L1 (2-acylglycerophosphoethanolamine, n-C12:0) (periplasm), encoded by WP_071176622.1.
- H2O + Phosphatidylglycerol (ditetradec-7-enoyl, n-C14:1) -> 1-Acyl-sn-glycero-3-phosphoglycerol (n-C14:1) + H+ + Tetradecenoate (n-C14:1) in the periplasm. Phospholipase A2 (phosphatidylglycerol, n-C14:1) (periplasm), no gene assigned.
- 1-Acyl-sn-glycero-3-phosphoglycerol (n-C14:1) + H2O -> Glycerophosphoglycerol + H+ + Tetradecenoate (n-C14:1) in the periplasm. Lysophospholipase L1 (2-acylglycerophosphoglycerol, n-C14:1) (periplasm), encoded by WP_071176622.1.

Genes: WP_071177227.1, WP_071176016.1, WP_071175639.1, WP_071175983.1, WP_071175845.1, WP_071176017.1, WP_071176298.1, WP_071176937.1, WP_071176622.1, WP_071177239.1, WP_071176227.1